One subsystem of 28118.6 (emmamglass/PATHGENN), a genome-scale metabolic model of Odoribacter splanchnicus: 7 reactions and 4 genes.
The model file names no subsystems; reactions are grouped by the subsystem or pathway that their identifiers have in BiGG, VMH, KEGG or MetaCyc, so a group may be only a fragment of its pathway.
The model names genes by KEGG entries, such as thc:TCCBUS3UF1_17280. These are probably homologs, not this organism's own genes.

1. 5-fluoromuconolactone lactonohydrolase, EC 3.1.1.45
   5-Fluoromuconolactone + H2O <-> F- + 2 H+ + Maleylacetate  (cytosol)
   Genes: thc:TCCBUS3UF1_17280 or lgl:AO203_08880 or mem:Memar_0914

2. 4-fluoromuconolactone lactonohydrolase, EC 3.1.1.45
   4-Fluoromuconolactone + H2O <-> 2 H+ + F- + Maleylacetate  (cytosol)
   Genes: thc:TCCBUS3UF1_17280 or lgl:AO203_08880 or mem:Memar_0914

3. 4-fluorobenzoate,NADH:oxygen oxidoreductase (1,2-hydroxylating), EC 1.14.12.10
   4-Fluorobenzoate + NADH + O2 + H+ <-> 4-Fluorocyclohexadiene-cis,cis-1,2-diol-1-carboxylate + NAD  (cytosol)
   Genes: bum:AXG89_16420

4. 2-fluorobenzoate,NADH:oxygen oxidoreductase (1,2-hydroxylating), EC 1.14.12.10
   2-Fluorobenzoate + NADH + O2 + H+ <-> 2-Fluorocyclohexadiene-cis,cis-1,2-diol-1-carboxylate + NAD  (cytosol)
   Genes: bum:AXG89_16420

5. 3-fluorobenzoate,NADH:oxygen oxidoreductase (1,2-hydroxylating), EC 1.14.12.10
   3-Fluorobenzoate + NADH + O2 + H+ <-> 3-Fluorocyclohexadiene-cis,cis-1,2-diol-1-carboxylate + NAD  (cytosol)
   Genes: bum:AXG89_16420

6. 2-fluorobenzoate,NADH:oxygen oxidoreductase (1,2-hydroxylating), EC 1.14.12.10
   NADH + O2 + H+ + 2-Fluorobenzoate <-> 6-Fluorocyclohexadiene-cis,cis-1,2-diol-1-carboxylate + NAD  (cytosol)
   Genes: bum:AXG89_16420

7. 3-fluorobenzoate,NADH:oxygen oxidoreductase (1,2-hydroxylating), EC 1.14.12.10
   NADH + O2 + H+ + 3-Fluorobenzoate <-> 5-Fluorocyclohexadiene-cis,cis-1,2-diol-1-carboxylate + NAD  (cytosol)
   Genes: bum:AXG89_16420

Subsystem: Fluorobenzoate degradation